bin17.mdl (vicru93/Community-scale-metabolic-modelling-in-AD): D-Glutamine and D-glutamate metabolism
Organism: an organism or community that the file does not name
3 reactions and 6 genes.
The model file names no subsystems; reactions are grouped by the subsystem or pathway that their identifiers have in BiGG, VMH, KEGG or MetaCyc, so a group may be only a fragment of its pathway.

- ATP + L-Alanine + UDP-MurNAc -> ADP + Phosphate + H+ + UDP-N-acetylmuramoyl-L-alanine in the cytosol. UDP-N-acetylmuramate:L-alanine ligase (ADP-forming) (EC 6.3.2.8), encoded by bin17.fa_assembly.RAST.CDS.1046_mRNA and bin17.fa_assembly.RAST.CDS.1046.
- ATP + D-Glutamate + UDP-N-acetylmuramoyl-L-alanine -> ADP + Phosphate + H+ + UDP-N-acetylmuramoyl-L-alanyl-D-glutamate in the cytosol. UDP-N-acetylmuramoyl-L-alanine:D-glutamate ligase(ADP-forming) (EC 6.3.2.9), encoded by bin17.fa_assembly.RAST.CDS.759_mRNA and bin17.fa_assembly.RAST.CDS.759.
- L-Glutamate <-> D-Glutamate in the cytosol. glutamate racemase (EC 5.1.1.3), encoded by bin17.fa_assembly.RAST.CDS.282_mRNA and bin17.fa_assembly.RAST.CDS.282.

Genes: bin17.fa_assembly.RAST.CDS.1046_mRNA, bin17.fa_assembly.RAST.CDS.1046, bin17.fa_assembly.RAST.CDS.759_mRNA, bin17.fa_assembly.RAST.CDS.759, bin17.fa_assembly.RAST.CDS.282_mRNA, bin17.fa_assembly.RAST.CDS.282